AGORA 1.03 Bacteroides ovatus SD CMC 3f: Nucleotide interconversion
Organism: Bacteroides ovatus SD CMC 3f
63 reactions and 32 genes.

1. 2,3-Cyclic UMP 3-nucleotidohydrolase
   2,3-cyclic UMP(1-) + H2O => 3-UMP(2-) + H+  (cytosol)
   Genes: 702443.3.peg.692 or 702443.3.peg.961

2. 2,3-Cyclic CMP 3-nucleotidohydrolase
   2,3-Cyclic CMP + H2O => 3-cmp + H+  (cytosol)
   Genes: 702443.3.peg.692 or 702443.3.peg.961

3. 2,3-Cyclic AMP 3-nucleotidohydrolase
   2,3-Cyclic AMP + H2O => 3-AMP(2-) + H+  (cytosol)
   Genes: 702443.3.peg.692 or 702443.3.peg.961

4. 2,3-Cyclic GMP 3-nucleotidohydrolase
   2,3-Cyclic GMP + H2O => 3-GMP + H+  (cytosol)
   Genes: 702443.3.peg.692 or 702443.3.peg.961

5. Adenylate Kinase, EC 2.7.4.3
   AMP + ATP <=> 2 ADP  (cytosol)
   Genes: 702443.3.peg.709

6. Adentylate Kinase (GTP), EC 2.7.4.10, 2.7.4.4
   AMP + GTP <=> ADP + GDP  (cytosol)
   Genes: 702443.3.peg.709

7. ADPribose Diphosphatase, EC 3.6.1.13
   ADPribose + H2O => AMP + 2 H+ + alpha-D-Ribose 5-phosphate  (cytosol)
   Genes: 702443.3.peg.4605

8. Adenylyl-Selenate Kinase, EC 2.7.1.25
   Adenylylselenate + ATP => 3-Phosphoadenylylselenate + ADP + H+  (cytosol)
   Genes: 702443.3.peg.4218

9. Adenylosuccinate Synthase, EC 6.3.4.4
   L-aspartate(1-) + GTP + IMP => N6-(1,2-Dicarboxyethyl)-AMP + GDP + 2 H+ + phosphate  (cytosol)
   Genes: 702443.3.peg.4614

10. AMP nucleosidase, EC 3.2.2.4
   AMP + H2O => Adenine + alpha-D-Ribose 5-phosphate  (cytosol)
   Genes: 702443.3.peg.2971

11. Purine-Nucleoside Phosphorylase (Adenosine), EC 2.4.2.1
   Adenosine + phosphate <=> Adenine + alpha-D-Ribose 1-phosphate  (cytosol)
   Genes: 702443.3.peg.2266 or 702443.3.peg.3209

12. Purine-Nucleoside Phosphorylase (Xanthosine), EC 2.4.2.-, 2.4.2.1
   phosphate + xanthosine <=> alpha-D-Ribose 1-phosphate + Xanthine  (cytosol)
   Genes: 702443.3.peg.2266 or 702443.3.peg.3209

13. 3, 5-Bisphosphate Nucleotidase, EC 3.1.3.7, 3.1.3.97
   H2O + adenosine 3,5-bismonophosphate(4-) => AMP + phosphate  (cytosol)
   Genes: 702443.3.peg.4216

14. ATPcytidine 5-Phosphotransferase, EC 2.7.1.213, 2.7.1.48
   ATP + Cytidine => ADP + CMP + H+  (cytosol)
   Genes: 702443.3.peg.3395 or 702443.3.peg.4828

15. cytidine kinase (GTP), EC 2.7.1.213, 2.7.1.48
   Cytidine + GTP => CMP + GDP + H+  (cytosol)
   Genes: 702443.3.peg.3395 or 702443.3.peg.4828

16. Cytidylate Kinase (CMP), EC 2.7.4.14, 2.7.4.25
   ATP + CMP <=> ADP + CDP  (cytosol)
   Genes: 702443.3.peg.5323 or 702443.3.peg.5365

17. adenylate kinase (CTP)
   AMP + CTP <=> ADP + CDP  (cytosol)
   Genes: 702443.3.peg.709

18. Nucleoside-Diphosphate Kinase (ATP:CDP), EC 2.7.4.6
   ATP + CDP <=> ADP + CTP  (cytosol)
   Genes: 702443.3.peg.182

19. ribonucleoside-triphosphate reductase (CTP), EC 1.17.4.2
   CTP + Reduced thioredoxin => dCTP + H2O + Oxidized thioredoxin  (cytosol)
   Genes: 702443.3.peg.2186 or 702443.3.peg.2657

20. adenylate kinase (dCTP)
   AMP + dCTP <=> ADP + dCDP  (cytosol)
   Genes: 702443.3.peg.709

21. Cytidylate Kinase (dCMP), EC 2.7.4.13, 2.7.4.14, 2.7.4.25
   ATP + dCMP <=> ADP + dCDP  (cytosol)
   Genes: 702443.3.peg.5323 or 702443.3.peg.5365

22. Nucleoside-Diphosphate Kinase (ATP:dCDP), EC 2.7.4.6
   ATP + dCDP <=> ADP + dCTP  (cytosol)
   Genes: 702443.3.peg.182

23. Deoxyguanylate Kinase (dGMP:ATP), EC 2.7.4.12, 2.7.4.13, 2.7.4.8
   ATP + dGMP <=> ADP + dGDP  (cytosol)
   Genes: 702443.3.peg.1367

24. adenylate kinase (dGTP)
   AMP + dGTP <=> ADP + dGDP  (cytosol)
   Genes: 702443.3.peg.709

25. Nucleoside-Diphosphate Kinase (ATP:dGDP), EC 2.7.4.6
   ATP + dGDP <=> ADP + dGTP  (cytosol)
   Genes: 702443.3.peg.182

26. Nucleoside triphosphate tripolyhydrolase, EC 3.1.5.1
   dGTP + H2O => Deoxyguanosine + triphosphate(5-)  (cytosol)
   Genes: 702443.3.peg.1979 or 702443.3.peg.878

27. adenylate kinase (Inorganic triphosphate), EC 2.7.4.3
   AMP + triphosphate(5-) <=> ADP + Diphosphate  (cytosol)
   Genes: 702443.3.peg.709

28. Deoxyuridine Kinase (ATP:Deoxyuridine), EC 2.7.1.145, 2.7.1.21
   ATP + Deoxyuridine => ADP + dUMP + H+  (cytosol)
   Genes: 702443.3.peg.1543

29. Thymidylate Synthase, EC 2.1.1.45
   dUMP + 5,10-Methylenetetrahydrofolate => 7,8-Dihydrofolate + dTMP  (cytosol)
   Genes: 702443.3.peg.4504

30. DTMP Kinase, EC 2.7.4.12, 2.7.4.13, 2.7.4.9
   ATP + dTMP => ADP + dTDP  (cytosol)

31. adenylate kinase (dTTP)
   AMP + dTTP <=> ADP + dTDP  (cytosol)
   Genes: 702443.3.peg.709

32. Nucleoside-Diphosphate Kinase (ATP:dTDP), EC 2.7.4.6
   ATP + dTDP <=> ADP + dTTP  (cytosol)
   Genes: 702443.3.peg.182

33. ATP:dUMP Phosphotransferase
   ATP + dUMP <=> ADP + dUDP  (cytosol)
   Genes: 702443.3.peg.259

34. adenylate kinase (dUTP)
   AMP + dUTP <=> ADP + dUDP  (cytosol)
   Genes: 702443.3.peg.709

35. Nucleoside-Diphosphate Kinase (ATP:dUDP), EC 2.7.4.6
   ATP + dUDP <=> ADP + dUTP  (cytosol)
   Genes: 702443.3.peg.182

36. Deoxyuridine Phosphorylase, EC 2.4.2.1, 2.4.2.2, 2.4.2.3
   Deoxyuridine + phosphate <=> 2-Deoxy-D-ribose 1-phosphate + uracil  (cytosol)
   Genes: 702443.3.peg.2266 or 702443.3.peg.3209

37. IMP Dehydrogenase, EC 1.1.1.205
   H2O + IMP + NAD+ => H+ + NADH + Xanthosine 5-phosphate  (cytosol)
   Genes: 702443.3.peg.979

38. GMP Synthase, EC 6.3.5.2
   ATP + L-glutamine + H2O + Xanthosine 5-phosphate => AMP + L-glutamate(1-) + GMP + 2 H+ + Diphosphate  (cytosol)
   Genes: 702443.3.peg.1455 or 702443.3.peg.917

39. Guanylate Kinase (GMP:ATP), EC 2.7.4.8
   ATP + GMP <=> ADP + GDP  (cytosol)
   Genes: 702443.3.peg.1367

40. guanylate kinase (GMPdATP), EC 2.7.4.8
   dATP + GMP <=> dADP + GDP  (cytosol)
   Genes: 702443.3.peg.1367

41. adenylate kinase (dATP)
   AMP + dATP <=> ADP + dADP  (cytosol)
   Genes: 702443.3.peg.709

42. Nucleoside-Diphosphate Kinase (ATP:dADP), EC 2.7.4.6
   ATP + dADP <=> ADP + dATP  (cytosol)
   Genes: 702443.3.peg.182

43. ATP:AMP Phosphotransferase Ec:2.7.4.11
   ATP + dAMP(2-) <=> ADP + dADP  (cytosol)
   Genes: 702443.3.peg.709

44. 5-Nucleotidase (GMP), EC 3.1.3.5
   GMP + H2O => Guanosine + phosphate  (cytosol)
   Genes: (702443.3.peg.4856 and 702443.3.peg.4857) or 702443.3.peg.961

45. 5-Nucleotidase (XMP), EC 3.1.3.5
   H2O + Xanthosine 5-phosphate => phosphate + xanthosine  (cytosol)
   Genes: (702443.3.peg.4856 and 702443.3.peg.4857) or 702443.3.peg.961

46. Nucleoside-Diphosphate Kinase (ATP:GDP), EC 2.7.4.6
   ATP + GDP <=> ADP + GTP  (cytosol)
   Genes: 702443.3.peg.182

47. Nucleoside-Diphosphate Kinase (ATP:UDP), EC 2.7.4.6
   ATP + UDP <=> ADP + UTP  (cytosol)
   Genes: 702443.3.peg.182

48. CTP Synthase (NH3), EC 6.3.4.2
   ATP + Ammonium + UTP => ADP + CTP + 2 H+ + phosphate  (cytosol)
   Genes: 702443.3.peg.1705

49. UTPcytidine 5-phosphotransferase
   Cytidine + UTP => CMP + H+ + UDP  (cytosol)
   Genes: 702443.3.peg.3395 or 702443.3.peg.4828

50. ribonucleoside-triphosphate reductase (UTP), EC 1.17.4.2
   Reduced thioredoxin + UTP => dUTP + H2O + Oxidized thioredoxin  (cytosol)
   Genes: 702443.3.peg.2186 or 702443.3.peg.2657

51. Uridine triphosphate:AMP phosphotransferase
   AMP + UTP <=> ADP + UDP  (cytosol)
   Genes: 702443.3.peg.709

52. 5-Nucleotidase (dAMP), EC 3.1.3.5, 3.1.3.89
   dAMP(2-) + H2O => 2-deoxyadenosine + phosphate  (cytosol)
   Genes: (702443.3.peg.4856 and 702443.3.peg.4857) or 702443.3.peg.961

53. 5-Nucleotidase (AMP), EC 3.1.3.5
   AMP + H2O => Adenosine + phosphate  (cytosol)
   Genes: (702443.3.peg.4856 and 702443.3.peg.4857) or 702443.3.peg.961

54. 5-Nucleotidase (dGMP), EC 3.1.3.5, 3.1.3.89
   dGMP + H2O => Deoxyguanosine + phosphate  (cytosol)
   Genes: (702443.3.peg.4856 and 702443.3.peg.4857) or 702443.3.peg.961

55. guanosine-3,5-bis(diphosphate) 3-diphosphatase, EC 3.1.7.2
   H2O + Guanosine 3,5-bis(diphosphate) => GDP + Diphosphate  (cytosol)
   Genes: 702443.3.peg.3638

56. ribonucleoside-triphosphate reductase (ATP), EC 1.17.4.2
   ATP + Reduced thioredoxin => dATP + H2O + Oxidized thioredoxin  (cytosol)
   Genes: 702443.3.peg.2186 or 702443.3.peg.2657

57. ribonucleoside-triphosphate reductase (GTP), EC 1.17.4.2
   GTP + Reduced thioredoxin => dGTP + H2O + Oxidized thioredoxin  (cytosol)
   Genes: 702443.3.peg.2186 or 702443.3.peg.2657

58. Sulfate Adenylyltransferase, EC 2.7.7.4
   ATP + H+ + sulfate => 5-adenylyl sulfate(2-) + Diphosphate  (cytosol)
   Genes: 702443.3.peg.4219 and 702443.3.peg.4220

59. Adenylyl-Sulfate Kinase, EC 2.7.1.25
   5-adenylyl sulfate(2-) + ATP => ADP + H+ + Phosphoadenosine phosphosulfate  (cytosol)
   Genes: 702443.3.peg.4218

60. Thymidine Kinase (ATP:Thymidine), EC 2.7.1.145, 2.7.1.21
   ATP + Thymidine => ADP + dTMP + H+  (cytosol)
   Genes: 702443.3.peg.1543

61. UMP Kinase, EC 2.7.4.14, 2.7.4.22, 2.7.4.4
   ATP + UMP <=> ADP + UDP  (cytosol)
   Genes: 702443.3.peg.259

62. ITPcytidine 5-phosphotransferase
   Cytidine + ITP(3-) => CMP + H+ + IDP(3-)  (cytosol)
   Genes: 702443.3.peg.5323 or 702443.3.peg.5365

63. Nucleoside-Diphosphate Kinase (ATP:IDP), EC 2.7.4.6
   ATP + IDP(3-) <=> ADP + ITP(3-)  (cytosol)
   Genes: 702443.3.peg.182